Gut microbiome atlas model msp_1046: Peptidoglycan biosynthesis
Organism: Clostridium tertium (metagenomic species pangenome msp_1046)
8 reactions.
The model file names no subsystems; reactions are grouped by the subsystem or pathway that their identifiers have in BiGG, VMH, KEGG or MetaCyc, so a group may be only a fragment of its pathway.

1. UDP-N-acetylmuramoyl-L-alanyl-D-glutamyl-L-lysine:alanyl-D-alanine (rxn03140), EC 6.3.2.10
   ATP + Ala-Ala + UDP-N-acetylmuramoyl-L-alanyl-D-glutamyl-L-lysine → ADP + Phosphate + H+ + UDP-N-acetylmuramoyl-L-alanyl-D-glutamyl-L-lysyl-D-alanyl-D-alanine  (cytosol)

2. UDP-N-acetylmuramoyl-L-alanyl-D-glutamyl-L-lysine:alanyl-D-alanine (rxn03141), EC 6.3.2.10
   ATP + Ala-Ala + UDP-N-acetylmuramoyl-L-alanyl-gamma-D-glutamyl-L-lysine → ADP + Phosphate + H+ + UDPMurAc(oyl-L-Ala-D-gamma-Glu-L-Lys-D-Ala-D-Ala)  (cytosol)

3. UDPMurAc(oyl-L-Ala-D-gamma-Glu-L-Lys-D-Ala-D-Ala):undecaprenyl- (rxn03903), EC 2.7.8.13
   Undecaprenylphosphate + UDPMurAc(oyl-L-Ala-D-gamma-Glu-L-Lys-D-Ala-D-Ala) ⇌ UMP + MurAc(oyl-L-Ala-D-gamma-Glu-L-Lys-D-Ala-D-Ala)-diphospho- undecaprenol  (cytosol)

4. UDPMurAc(oyl-L-Ala-D-gamma-Glu-L-Lys-D-Ala-D-Ala):undecaprenyl- (rxn03904), EC 2.7.8.13
   Undecaprenylphosphate + UDP-N-acetylmuramoyl-L-alanyl-D-glutamyl-6-carboxy-L-lysyl-D-alanyl- D-alanine ⇌ UMP + Undecaprenyl-diphospho-N-acetylmuramoyl-L-alanyl-D-glutamyl-meso-2-6-diaminopimeloyl-D-alanyl-D-alanine  (cytosol)

5. UDP-N-acetylglucosamine-N-acetylmuramyl-(pentapeptide)pyrophosphoryl-undecaprenol N-acetylglucosamine transferase (rxn03408), EC 2.4.1.227
   UDP-N-acetylglucosamine + Undecaprenyl-diphospho-N-acetylmuramoyl-L-alanyl-D-glutamyl-meso-2-6-diaminopimeloyl-D-alanyl-D-alanine ⇌ UDP + Undecaprenyl-diphospho-N-acetylmuramoyl--N-acetylglucosamine-L-ala-D-glu-meso-2-6-diaminopimeloyl-D-ala-D-ala  (cytosol)

6. UDP-N-acetylglucosamine-N-acetylmuramyl-(pentapeptide)pyrophosphoryl-undecaprenol N-acetylglucosamine transferase (rxn03933), EC 2.4.1.227
   UDP-N-acetylglucosamine + MurAc(oyl-L-Ala-D-gamma-Glu-L-Lys-D-Ala-D-Ala)-diphospho- undecaprenol ⇌ UDP + Undecaprenyl-diphospho-N-acetylmuramoyl-(N-acetylglucosamine)-L-alanyl-gamma-D-glutamyl-L-lysyl-D-alanyl-D-alanine  (cytosol)

7. Undecaprenyl-diphospho-N-acetylmuramoyl-(N-acetylglucosamine)- (rxn03407), EC 6.3.1.2
   ATP + NH3 + Undecaprenyl-diphospho-N-acetylmuramoyl-(N-acetylglucosamine)-L-alanyl-gamma-D-glutamyl-L-lysyl-D-alanyl-D-alanine → ADP + Phosphate + H+ + Undecaprenyl-diphospho-N-acetylmuramoyl-(N-acetylglucosamine)-L-alanyl-D-isoglutaminyl-L-lysyl-D-alanyl-D-alanine  (cytosol)

8. Undecaprenyl-diphosphate phosphohydrolase (rxn03901), EC 3.6.1.27
   H2O + Bactoprenyl diphosphate → Phosphate + H+ + Undecaprenylphosphate  (cytosol)